One subsystem of Path2Models BMID000000140579, a genome-scale metabolic model of Acidiphilium multivorum (strain DSM 11245 / JCM 8867 / AIU301): 6 reactions and 21 genes.
The model assigns no subsystems; reactions are grouped by the KEGG pathway of their KEGG reaction, so a group may be only a fragment of its pathway. Arrows are two-way because the pipeline did not curate directions.

1. UDP-N-acetylmuramoyl-L-alanine:D-glutamate ligase(ADP-forming), EC 6.3.2.9
   H(+) + ADP + phosphate + UDP-N-acetylmuramoyl-L-alanyl-D-glutamate(4-) <=> UDP-N-acetylmuramoyl-L-alaninate(3-) + ATP + D-glutamate  (intracellular)
   Genes: ACMV_00850 or MetaCyc_GI8V_88_MONOMER

2. glutamate racemase, EC 5.1.1.3
   L-glutamate <=> D-glutamate  (intracellular)

3. UDP-N-acetylmuramate:L-alanine ligase (ADP-forming), EC 6.3.2.8
   H(+) + UDP-N-acetylmuramoyl-L-alaninate(3-) + ADP + phosphate <=> ATP + L-alanine zwitterion + UDP-N-acetyl-alpha-D-muramate  (intracellular)
   Genes: ACMV_00880 or MetaCyc_GI8V_91_MONOMER

4. L-Glutamine amidohydrolase, EC 1.4.1.13, 1.4.7.1, 3.5.1.2, 3.5.1.38, 4.3.3.6, 6.3.5.4, 6.3.5.5
   H2O + L-glutamine zwitterion <=> NH4(+) + L-glutamate  (intracellular)
   Genes: ACMV_06120 or ACMV_06200 or ACMV_27210 or ACMV_34030 or MetaCyc_GI8V_3903_MONOMER or MetaCyc_GI8V_297_MONOMER or MetaCyc_GI8V_990_MONOMER or MetaCyc_GI8V_991_MONOMER or MetaCyc_GI8V_1735_MONOMER or MetaCyc_GI8V_1736_MONOMER or MetaCyc_GI8V_1885_MONOMER

5. L-glutamate:NAD+ oxidoreductase (deaminating), EC 1.4.1.2, 1.4.1.3, 1.4.1.4
   H2O + NAD(+) + L-glutamate <=> H(+) + NADH(2-) + NH4(+) + 2-oxoglutarate  (intracellular)
   Genes: ACMV_14750 or ACMV_01280 or ACMV_11320 or ACMV_17100 or ACMV_17110 or MetaCyc_GI8V_1496_MONOMER

6. L-Glutamate:NADP+ oxidoreductase (deaminating), EC 1.4.1.13, 1.4.1.2, 1.4.1.3, 1.4.1.4
   H2O + NADP(+) + L-glutamate <=> H(+) + NH4(+) + 2-oxoglutarate + NADPH  (intracellular)
   Genes: ACMV_01280 or ACMV_11320 or ACMV_14750 or ACMV_17100 or ACMV_17110 or MetaCyc_GI8V_1735_MONOMER or MetaCyc_GI8V_1736_MONOMER

Genes: ACMV_14750, ACMV_01280, ACMV_11320, ACMV_17100, ACMV_17110, MetaCyc_GI8V_1496_MONOMER, ACMV_00880, MetaCyc_GI8V_91_MONOMER, ACMV_00850, MetaCyc_GI8V_88_MONOMER, ACMV_06120, ACMV_06200, ACMV_27210, ACMV_34030, MetaCyc_GI8V_3903_MONOMER, MetaCyc_GI8V_297_MONOMER, MetaCyc_GI8V_990_MONOMER, MetaCyc_GI8V_991_MONOMER, MetaCyc_GI8V_1735_MONOMER, MetaCyc_GI8V_1736_MONOMER, MetaCyc_GI8V_1885_MONOMER

Subsystem: D-Glutamine and D-glutamate metabolism